Streptomycin biosynthesis in an organism or community that the file does not name
Subsystem of PS_utrecht_gapfilled_RCH2-D-Mannitol (NJPBioInfoProjects/bf768_final_project_psimiae_database), a genome-scale metabolic model of an organism or community that the file does not name. It holds 5 reactions and 1 gene.
The model file names no subsystems; reactions are grouped by the subsystem or pathway that their identifiers have in BiGG, VMH, KEGG or MetaCyc, so a group may be only a fragment of its pathway.

1. dTTP:alpha-D-glucose-1-phosphate thymidylyltransferase, EC 2.7.7.24
   Glucose-1-phosphate + TTP -> PPi + dTDPglucose  (cytosol)

2. dTDPglucose 4,6-hydro-lyase, EC 4.2.1.46
   dTDPglucose -> H2O + dTDP-4-oxo-6-deoxy-D-glucose  (cytosol)
   Genes: PS417_01330

3. dTDP-4-dehydro-6-deoxy-D-glucose 3,5-epimerase, EC 5.1.3.13
   dTDP-4-oxo-6-deoxy-D-glucose -> dTDP-4-oxo-L-rhamnose  (cytosol)

4. dTDP-6-deoxy-L-mannose:NADP+ 4-oxidoreductase, EC 1.1.1.133
   dTDP-4-oxo-L-rhamnose + H+ + NADPH -> dTDP-rhamnose + NADP  (cytosol)

5. ATP:D-glucose 6-phosphotransferase, EC 2.7.1.2, 2.7.1.1
   ATP + D-Glucose -> H+ + D-glucose-6-phosphate + ADP  (cytosol)